One subsystem of Generated by homology with MetaCyc database (JunGeng/Microbiota-D3), a genome-scale metabolic model of Bacteroides ovatus: 3 reactions and 4 genes.

1. arginosuccinate synthetase;argininosuccinate synthase, EC 6.3.4.5
   ATP + L-aspartate + L-citrulline -> AMP + L-arginino-succinate + diphosphate + H+  (system)
   Genes: Bovatus_RS18915 [WP_004299848.1]
   Rhea 10932; KEGG R01954

2. argininosuccinate lyase;argininosuccinase, EC 4.3.2.1
   L-arginino-succinate <-> L-arginine + fumarate  (system)
   Genes: argH [WP_004305025.1]
   Rhea 24023; KEGG R01086

3. carbamoyl phosphate synthase;carbamoyl-phosphate synthetase;carbamoyl phosphate synthetase;glutamine-dependent carbamoyl-phosphate synthase;carbamoyl-phosphate synthase (glutamine-hydrolysing), EC 6.3.5.5
   2 ATP + L-glutamine + hydrogencarbonate + H2O -> 2 ADP + carbamoyl phosphate + L-glutamate + 2 H+ + phosphate  (system)
   Genes: carB [WP_004297184.1] or carB [WP_004300066.1] or carA [WP_004300068.1]
   Rhea 18634; KEGG R00575

Subsystem: L-arginine biosynthesis I (via L-ornithine)